One subsystem of SRR9205910.asm1 (Gibbons-Lab/2021_microbiome_course_data), a genome-scale metabolic model of an organism or community that the file does not name: 4 reactions and 2 genes.
The model file names no subsystems; reactions are grouped by the subsystem or pathway that their identifiers have in BiGG, VMH, KEGG or MetaCyc, so a group may be only a fragment of its pathway.

1. Acetyl-CoA synthase (propionate), EC 6.2.1.17
   ATP + Coenzyme A + Propionate (n-C3:0) → AMP + Propanoyl-CoA + Diphosphate  (cytosol)
   Genes: k141_1_140
   MetaNetX MNXR95222

2. PACPT_1
   Coenzyme A + Propionyladenylate ⇌ AMP + Propanoyl-CoA  (cytosol)
   Genes: k141_1_140

3. Propionyl-CoA carboxylase, EC 6.4.1.3
   ATP + Bicarbonate + Propanoyl-CoA → ADP + H+ + (S)-Methylmalonyl-CoA + Phosphate  (cytosol)
   Genes: k141_38_104
   Rhea 23720, 23721; KEGG R01859; MetaNetX MNXR103100

4. APAT_1
   ATP + Propionate (n-C3:0) ⇌ Propionyladenylate + Diphosphate  (cytosol)
   Genes: k141_1_140

Subsystem: Propanoate metabolism